alpha-tomatine degradation in an organism or community that the file does not name
Subsystem of Mada106 (Talon-Jost/SynCom), a genome-scale metabolic model of an organism or community that the file does not name. It holds 15 reactions and 1 gene.

reaction | equation | compartment | EC | gene rule | PMID
cellobiose glucohydrolase | H2O + CELB -> 2 beta-D-Glucose | cytosol | 3.2.1.21 | gnl_DSMZ_unitig_0_quiver_consensus_1461178_1459841 | -
cellobiose glucohydrolase | H2O + CELB -> 2 D-Glucose | cytosol | 3.2.1.21 | gnl_DSMZ_unitig_0_quiver_consensus_1461178_1459841 | -
beta-glucosidase (methyl-alpha-D-glucoside) | H2O + alpha-Methyl-D-glucoside <-> D-Glucose + Methanol | cytosol | 3.2.1.21 | gnl_DSMZ_unitig_0_quiver_consensus_1461178_1459841 | -
beta-glucosidase | H2O + beta-Methylglucoside <-> D-Glucose + Methanol | cytosol | 3.2.1.21 | gnl_DSMZ_unitig_0_quiver_consensus_1461178_1459841 | -
beta-D-Glucosyl-2-coumarinate glucohydrolase | H2O + beta-D-Glucosyl-2-coumarinate -> D-Glucose + 2-Coumarinate | cytosol | 3.2.1.21 | gnl_DSMZ_unitig_0_quiver_consensus_1461178_1459841 | -
D-Glucoside glucohydrolase | H2O + D-Glucoside -> D-Glucose + ROH | cytosol | 3.2.1.21 | gnl_DSMZ_unitig_0_quiver_consensus_1461178_1459841 | -
Cyanoglycoside glucohydrolase | H2O + Cyanoglycoside -> D-Glucose + Cyanohydrin | cytosol | 3.2.1.21 | gnl_DSMZ_unitig_0_quiver_consensus_1461178_1459841 | -
cellobiose glucohydrolase | H2O + beta-Cellobiose -> 2 beta-D-Glucose | cytosol | 3.2.1.21 | gnl_DSMZ_unitig_0_quiver_consensus_1461178_1459841 | -
cellobiose glucohydrolase | H2O + alpha-Cellobiose -> 2 ALPHA-D-GLUCOSE | cytosol | 3.2.1.21 | gnl_DSMZ_unitig_0_quiver_consensus_1461178_1459841 | -
Cyanoglycoside glucohydrolase | H2O + Cyanoglycoside -> beta-D-Glucose + Cyanohydrin | cytosol | 3.2.1.21 | gnl_DSMZ_unitig_0_quiver_consensus_1461178_1459841 | -
Cyanoglycoside glucohydrolase | H2O + Cyanoglycoside -> Cyanohydrin + ALPHA-D-GLUCOSE | cytosol | 3.2.1.21 | gnl_DSMZ_unitig_0_quiver_consensus_1461178_1459841 | -
beta-D-Glucosyl-2-coumarinate glucohydrolase | H2O + beta-D-Glucosyl-2-coumarinate -> beta-D-Glucose + 2-Coumarinate | cytosol | 3.2.1.21 | gnl_DSMZ_unitig_0_quiver_consensus_1461178_1459841 | -
beta-D-Glucosyl-2-coumarinate glucohydrolase | H2O + beta-D-Glucosyl-2-coumarinate -> 2-Coumarinate + ALPHA-D-GLUCOSE | cytosol | 3.2.1.21 | gnl_DSMZ_unitig_0_quiver_consensus_1461178_1459841 | -
1,4-beta-D-Glucan glucohydrolase | H2O + Cellulose -> beta-D-Glucose | cytosol | 3.2.1.21 | gnl_DSMZ_unitig_0_quiver_consensus_1461178_1459841 | -
Extracellular cellulose degradation | 499 H2O + Cellulose-e0 -> 500 D-Glucose | extracellular space | 3.2.1.21 | gnl_DSMZ_unitig_0_quiver_consensus_1461178_1459841 | -